Glutathione metabolism in Hyperthermus butylicus (strain DSM 5456 / JCM 9403)
Subsystem of Path2Models BMID000000140823, a genome-scale metabolic model of Hyperthermus butylicus (strain DSM 5456 / JCM 9403). It holds 5 reactions and 4 genes.
The model assigns no subsystems; reactions are grouped by the KEGG pathway of their KEGG reaction, so a group may be only a fragment of its pathway. Arrows are two-way because the pipeline did not curate directions.

reaction | equation | compartment | EC | gene rule | PMID
S-adenosylmethioninamine:spermidine 3-aminopropyltransferase | H(+) + 5'-S-methyl-5'-thioadenosine + spermine(4+) <=> spermidine(3+) + S-adenosylmethioninaminium | intracellular | 2.5.1.16, 2.5.1.22 | speE or speE | -
S-adenosylmethioninamine:putrescine 3-aminopropyltransferase | H(+) + spermidine(3+) + 5'-S-methyl-5'-thioadenosine <=> putrescine + S-adenosylmethioninaminium | intracellular | 2.5.1.16 | speE or speE or MetaCyc_GC56_57_MONOMER or MetaCyc_GC56_383_MONOMER | -
S-adenosylmethioninamine:cadaverine 3-aminopropyltransferase | H(+) + 5'-S-methyl-5'-thioadenosine + aminopropylcadaverine <=> S-adenosylmethioninaminium + cadaverine | intracellular | 2.5.1.16 | speE or speE | -
L-cysteinylglycine dipeptidase | H2O + L-cysteinylglycine <=> glycine + L-cysteine zwitterion | intracellular | 3.4.11.1, 3.4.11.2, 3.4.11.23, 3.4.13.-, 3.4.13.18, 3.4.13.3 | HBUT_RS02575 | -
R04951 | H2O + R-S-Cysteinylglycine <=> S-alkyl-L-cysteine + glycine | intracellular | 3.4.11.1, 3.4.11.2, 3.4.11.23, 3.4.13.- | HBUT_RS02575 | -

Genes: speE, MetaCyc_GC56_57_MONOMER, MetaCyc_GC56_383_MONOMER, HBUT_RS02575